GCA_000024945.1 (dienerlab/2026_strain_course): guanine and guanosine salvage
Organism: an organism or community that the file does not name
13 reactions and 3 genes.

1. Adenosine:phosphate alpha-D-ribosyltransferase (rxn01138_c0), EC 2.4.2.1
   Phosphate + Adenosine <-> Ribose 1-phosphate + Adenine  (cytosol)
   Genes: CP001820_1_950
   KEGG R01561; MetaNetX MNXR103343

2. Deoxyadenosine:orthophosphate ribosyltransferase (rxn01859_c0), EC 2.4.2.1
   Phosphate + Deoxyadenosine <-> Adenine + deoxyribose-1-phosphate  (cytosol)
   Genes: CP001820_1_950
   KEGG R02557; MetaNetX MNXR103344

3. Deoxyguanosine:orthophosphate ribosyltransferase (rxn01446_c0), EC 2.4.2.2, 2.4.2.4
   Phosphate + Deoxyguanosine <-> Guanine + deoxyribose-1-phosphate  (cytosol)
   Genes: CP001820_1_409 or CP001820_1_950
   KEGG R01969; MetaNetX MNXR103346

4. GMP:diphosphate 5-phospho-alpha-D-ribosyltransferase (rxn00915_c0), EC 2.4.2.22
   PRPP + Guanine -> PPi + H+ + GMP  (cytosol)
   KEGG R01229; MetaNetX MNXR100409

5. guanosine:phosphate alpha-D-ribosyltransferase (rxn01548_c0), EC 2.4.2.1
   Phosphate + Guanosine <-> Ribose 1-phosphate + Guanine  (cytosol)
   Genes: CP001820_1_950
   KEGG R02147; MetaNetX MNXR103345

6. inosine:phosphate alpha-D-ribosyltransferase (rxn01358_c0), EC 2.4.2.1
   Phosphate + Inosine <-> Ribose 1-phosphate + HYXN  (cytosol)
   Genes: CP001820_1_950
   KEGG R01863; MetaNetX MNXR103347

7. Deoxyinosine:orthophosphate ribosyltransferase (rxn01985_c0), EC 2.4.2.2, 2.4.2.4
   Phosphate + Deoxyinosine <-> HYXN + deoxyribose-1-phosphate  (cytosol)
   Genes: CP001820_1_409 or CP001820_1_950
   KEGG R02748; MetaNetX MNXR103348

8. deoxyuridine:orthophosphate 2-deoxy-D-ribosyltransferase (rxn01799_c0), EC 2.4.2.2, 2.4.2.4
   Phosphate + Deoxyuridine <-> Uracil + deoxyribose-1-phosphate  (cytosol)
   Genes: CP001820_1_409 or CP001820_1_950
   KEGG R02484; MetaNetX MNXR97818

9. purine-nucleoside:phosphate ribosyltransferase (rxn01684_c0), EC 2.4.2.1
   Phosphate + Nebularine <-> Ribose 1-phosphate + Purine  (cytosol)
   Genes: CP001820_1_950
   KEGG R08368; MetaNetX MNXR103350

10. N-Ribosylnicotinamide:orthophosphate ribosyltransferase (rxn01646_c0), EC 2.4.2.1
   Phosphate + N-Ribosylnicotinamide -> H+ + Ribose 1-phosphate + Nicotinamide  (cytosol)
   Genes: CP001820_1_950
   KEGG R02294; MetaNetX MNXR103048

11. Nicotinate D-ribonucleoside:orthophosphate ribosyltransferase (rxn01647_c0), EC 2.4.2.1
   Phosphate + Nicotinate D-ribonucleoside -> H+ + Ribose 1-phosphate + Niacin  (cytosol)
   Genes: CP001820_1_950
   KEGG R02295; MetaNetX MNXR102011

12. Xanthosine:orthophosphate ribosyltransferase (rxn01649_c0), EC 2.4.2.1
   Phosphate + Xanthosine -> Ribose 1-phosphate + XAN  (cytosol)
   Genes: CP001820_1_950
   KEGG R02297; MetaNetX MNXR103349

13. XMP:pyrophosphate phosphoribosyltransferase (rxn01544_c0), EC 2.4.2.22
   PRPP + XAN -> PPi + H+ + XMP  (cytosol)
   Genes: CP001820_1_364
   KEGG R02142; MetaNetX MNXR105243